One subsystem of iSyn706 (extrevaro/CYANICA), a genome-scale metabolic model of an organism or community that the file does not name: 23 reactions.

Boundary reactions, extracellular, both ways: Calcium; Co2+; Cu2+; Fe2+; Fe3+; H+; H2O; potassium; magnesium; Mn2+; Molybdate; Sodium; Nitrate; O2; Phosphate; Sulfate; Zinc.
Boundary reactions, extracellular, enters the system: CO2; Photon.
Boundary reactions, extracellular, closed by default: D-Glucose.
Boundary reactions, extracellular, leaves the system: h2; Cyanate; glyc.

Subsystem: Exchange reactions